A KEGG organism pathway
Organism: Streptococcus sp. VT 162 (Prokaryotes > Bacteria > Bacilli > Streptococcus)
Derived from the reference map by orthology, which does not show that the pathway is active here.

Reaction sequence 1:
1. UMP <=> UDP. ATP + UMP <=> ADP + UDP (R00158, EC 2.7.4.22). Catalysed by uridylate kinase: pyrH (V470_05740).
2. UDP <=> UTP. ATP + UDP <=> ADP + UTP (R00156, EC 2.7.4.6). Catalysed by nucleoside-diphosphate kinase: V470_08660.
3. UTP => CTP. ATP + UTP + Ammonia <=> ADP + Orthophosphate + CTP (R00571, EC 6.3.4.2). Catalysed by CTP synthase: V470_01825. Alternatively: ATP + UTP + L-Glutamine + H2O <=> ADP + Orthophosphate + CTP + L-Glutamate (R00573, EC 6.3.4.2). Catalysed by CTP synthase: V470_01825.
4. CTP <=> CDP. ATP + CDP <=> ADP + CTP (R00570, EC 2.7.4.6). Catalysed by nucleoside-diphosphate kinase: V470_08660.

Reaction sequence 2:
1. Pantothenate => D-4'-Phosphopantothenate. ATP + Pantothenate <=> ADP + D-4'-Phosphopantothenate (R03018, EC 2.7.1.33). Catalysed by type I pantothenate kinase: V470_03715.
2. D-4'-Phosphopantothenate => (R)-4'-Phosphopantothenoyl-L-cysteine. CTP + D-4'-Phosphopantothenate + L-Cysteine <=> CMP + Diphosphate + (R)-4'-Phosphopantothenoyl-L-cysteine (R04231, EC 6.3.2.5). Catalysed by phosphopantothenate---cysteine ligase (CTP): V470_04280.
3. (R)-4'-Phosphopantothenoyl-L-cysteine => Pantetheine 4'-phosphate. (R)-4'-Phosphopantothenoyl-L-cysteine <=> Pantetheine 4'-phosphate + CO2 (R03269, EC 4.1.1.36). Catalysed by phosphopantothenoylcysteine decarboxylase: V470_04275.
4. Pantetheine 4'-phosphate => Dephospho-CoA. ATP + Pantetheine 4'-phosphate <=> Diphosphate + Dephospho-CoA (R03035, EC 2.7.7.3). Catalysed by pantetheine-phosphate adenylyltransferase: V470_01210.
5. Dephospho-CoA => CoA. ATP + Dephospho-CoA <=> ADP + CoA (R00130, EC 2.7.1.24). Catalysed by dephospho-CoA kinase: V470_05510.

Reaction sequence 3:
1. IMP => N6-(1,2-Dicarboxyethyl)-AMP. GTP + IMP + L-Aspartate <=> GDP + Orthophosphate + N6-(1,2-Dicarboxyethyl)-AMP (R01135, EC 6.3.4.4). Catalysed by adenylosuccinate synthase: V470_00120.
2. N6-(1,2-Dicarboxyethyl)-AMP => AMP. N6-(1,2-Dicarboxyethyl)-AMP <=> Fumarate + AMP (R01083, EC 4.3.2.2). Catalysed by adenylosuccinate lyase: V470_00290.
3. AMP => ADP. ATP + AMP <=> 2 ADP (R00127, EC 2.7.4.3). Catalysed by adenylate kinase: V470_08860.
4. ADP => ATP. ATP + NDP <=> ADP + Nucleoside triphosphate (R00331, EC 2.7.4.6). Catalysed by nucleoside-diphosphate kinase: V470_08660.

Reaction sequence 4:
1. Tetrahydrofolate => 5,10-Methylenetetrahydrofolate. 5,10-Methylenetetrahydrofolate + Glycine + H2O <=> Tetrahydrofolate + L-Serine (R00945, EC 2.1.2.1). Catalysed by glycine hydroxymethyltransferase: glyA (V470_04875).
2. 5,10-Methylenetetrahydrofolate <=> 5,10-Methenyltetrahydrofolate. 5,10-Methylenetetrahydrofolate + NADP+ <=> 5,10-Methenyltetrahydrofolate + NADPH (R01220, EC 1.5.1.5). Catalysed by methylenetetrahydrofolate dehydrogenase (NADP+) / methenyltetrahydrofolate cyclohydrolase: V470_06550.
3. 5,10-Methenyltetrahydrofolate <=> 10-Formyltetrahydrofolate. 5,10-Methenyltetrahydrofolate + H2O <=> 10-Formyltetrahydrofolate + H+ (R01655, EC 3.5.4.9). Catalysed by methylenetetrahydrofolate dehydrogenase (NADP+) / methenyltetrahydrofolate cyclohydrolase: V470_06550.
4. 10-Formyltetrahydrofolate => Tetrahydrofolate. Tetrahydrofolate + Formate + ATP <=> ADP + Orthophosphate + 10-Formyltetrahydrofolate (R00943, EC 6.3.4.3). Catalysed by formate--tetrahydrofolate ligase: V470_04285.

Reaction sequence 5:
1. L-Glutamine => Carbamoyl phosphate. 2 ATP + L-Glutamine + HCO3- + H2O <=> 2 ADP + Orthophosphate + L-Glutamate + Carbamoyl phosphate (R00575, EC 6.3.5.5). Catalysed by carbamoyl-phosphate synthase large subunit: V470_06220; carbamoyl-phosphate synthase small subunit: V470_06225.
2. Carbamoyl phosphate => N-Carbamoyl-L-aspartate. Carbamoyl phosphate + L-Aspartate <=> Orthophosphate + N-Carbamoyl-L-aspartate (R01397, EC 2.1.3.2). Catalysed by aspartate carbamoyltransferase catalytic subunit: V470_06230.
3. N-Carbamoyl-L-aspartate => (S)-Dihydroorotate. (S)-Dihydroorotate + H2O <=> N-Carbamoyl-L-aspartate (R01993, EC 3.5.2.3). Catalysed by dihydroorotase: V470_04550.
4. (S)-Dihydroorotate => Orotate. (S)-Dihydroorotate + Fumarate <=> Orotate + Succinate (R01867, EC 1.3.98.1). Catalysed by dihydroorotate dehydrogenase (fumarate): V470_03580. Alternatively: (S)-Dihydroorotate + NAD+ <=> Orotate + H+ + NADH (R01869, EC 1.3.1.14). Catalysed by dihydroorotate dehydrogenase electron transfer subunit: V470_05650; dihydroorotate dehydrogenase (NAD+) catalytic subunit: V470_05645.
5. Orotate + 5-Phospho-alpha-D-ribose 1-diphosphate => Orotidine 5'-phosphate. Orotidine 5'-phosphate + Diphosphate <=> Orotate + 5-Phospho-alpha-D-ribose 1-diphosphate (R01870, EC 2.4.2.10). Catalysed by orotate phosphoribosyltransferase: V470_06860.
6. Orotidine 5'-phosphate => UMP. Orotidine 5'-phosphate <=> UMP + CO2 (R00965, EC 4.1.1.23). Catalysed by orotidine-5'-phosphate decarboxylase: V470_06865.

Reaction sequence 6 (genes listed for only part of it):
1. Malonyl-[acyl-carrier protein] => Malonyl-[acp] methyl ester. Reaction R09543. No gene is listed for this step.
2. Malonyl-[acp] methyl ester => 3-Ketoglutaryl-[acp] methyl ester. Malonyl-[acp] methyl ester + Malonyl-[acyl-carrier protein] <=> 3-Ketoglutaryl-[acp] methyl ester + CO2 + Acyl-carrier protein (R10115, EC 2.3.1.179). Catalysed by 3-oxoacyl-[acyl-carrier-protein] synthase II: V470_07845.
3. 3-Ketoglutaryl-[acp] methyl ester => 3-Hydroxyglutaryl-[acp] methyl ester. 3-Ketoglutaryl-[acp] methyl ester + NADPH + H+ <=> 3-Hydroxyglutaryl-[acp] methyl ester + NADP+ (R10116, EC 1.1.1.100). Catalysed by 3-oxoacyl-[acyl-carrier protein] reductase: fabG (V470_05625), V470_07850.
4. 3-Hydroxyglutaryl-[acp] methyl ester => Enoylglutaryl-[acp] methyl ester. 3-Hydroxyglutaryl-[acp] methyl ester <=> Enoylglutaryl-[acp] methyl ester + H2O (R10117, EC 4.2.1.59). Catalysed by 3-hydroxyacyl-[acyl-carrier-protein] dehydratase: V470_07835.
5. Enoylglutaryl-[acp] methyl ester => Glutaryl-[acp] methyl ester. Reaction R10118. No gene is listed for this step.
6. Glutaryl-[acp] methyl ester => 3-Ketopimeloyl-[acp] methyl ester. Glutaryl-[acp] methyl ester + Malonyl-[acyl-carrier protein] <=> 3-Ketopimeloyl-[acp] methyl ester + CO2 + Acyl-carrier protein (R10119, EC 2.3.1.179). Catalysed by 3-oxoacyl-[acyl-carrier-protein] synthase II: V470_07845.
7. 3-Ketopimeloyl-[acp] methyl ester => 3-Hydroxypimeloyl-[acp] methyl ester. 3-Ketopimeloyl-[acp] methyl ester + NADPH + H+ <=> 3-Hydroxypimeloyl-[acp] methyl ester + NADP+ (R10120, EC 1.1.1.100). Catalysed by 3-oxoacyl-[acyl-carrier protein] reductase: fabG, V470_07850.
8. 3-Hydroxypimeloyl-[acp] methyl ester => Enoylpimeloyl-[acp] methyl ester. 3-Hydroxypimeloyl-[acp] methyl ester <=> Enoylpimeloyl-[acp] methyl ester + H2O (R10121, EC 4.2.1.59). Catalysed by 3-hydroxyacyl-[acyl-carrier-protein] dehydratase: V470_07835.
9. Enoylpimeloyl-[acp] methyl ester => Pimeloyl-[acyl-carrier protein] methyl ester. Reaction R10122. No gene is listed for this step.
10. Pimeloyl-[acyl-carrier protein] methyl ester => Pimeloyl-[acyl-carrier protein]. Reaction R09725. No gene is listed for this step.

Further reactions:
L-Glutamate => L-Glutamyl-tRNA(Glu). tRNA(Glu) + L-Glutamate + ATP <=> L-Glutamyl-tRNA(Glu) + Diphosphate + AMP (R05578, EC 6.1.1.24). Catalysed by nondiscriminating glutamyl-tRNA synthetase: V470_00745.
Protoporphyrin => Heme. Protoporphyrin + Fe2+ <=> Heme + 2 H+ (R00310, EC 4.98.1.1). Catalysed by protoporphyrin/coproporphyrin ferrochelatase: V470_04945.
5-Amino-6-(5'-phospho-D-ribitylamino)uracil => 5-Amino-6-(1-D-ribitylamino)uracil. 5-Amino-6-(5'-phospho-D-ribitylamino)uracil + H2O <=> 5-Amino-6-(1-D-ribitylamino)uracil + Orthophosphate (R07280, EC 3.1.3.104). Catalysed by 5-amino-6-(5-phospho-D-ribitylamino)uracil phosphatase: V470_01015.
Riboflavin => FMN. ATP + Riboflavin <=> ADP + FMN (R00549, EC 2.7.1.26). Catalysed by riboflavin kinase / FMN adenylyltransferase: V470_04065.
FMN => FAD. ATP + FMN <=> Diphosphate + FAD (R00161, EC 2.7.7.2). Catalysed by riboflavin kinase / FMN adenylyltransferase: V470_04065.
Adenylyl-[sulfur-carrier protein] => Thiocarboxy-[sulfur-carrier protein]. [Enzyme]-S-sulfanylcysteine + Adenylyl-[sulfur-carrier protein] + Reduced acceptor <=> AMP + Thiocarboxy-[sulfur-carrier protein] + [Enzyme]-cysteine + Acceptor (R07461, EC 2.8.1.4). Catalysed by tRNA uracil 4-sulfurtransferase: V470_06315.
4-Amino-2-methyl-5-(phosphooxymethyl)pyrimidine => 4-Amino-5-hydroxymethyl-2-methylpyrimidine diphosphate. ATP + 4-Amino-2-methyl-5-(phosphooxymethyl)pyrimidine <=> ADP + 4-Amino-5-hydroxymethyl-2-methylpyrimidine diphosphate (R04509, EC 2.7.4.7). Catalysed by hydroxymethylpyrimidine/phosphomethylpyrimidine kinase: V470_06790.
4-Amino-5-hydroxymethyl-2-methylpyrimidine diphosphate + 2-(2-Carboxy-4-methylthiazol-5-yl)ethyl phosphate => Thiamin monophosphate. 4-Amino-5-hydroxymethyl-2-methylpyrimidine diphosphate + 2-(2-Carboxy-4-methylthiazol-5-yl)ethyl phosphate <=> Thiamin monophosphate + Diphosphate + CO2 (R10712, EC 2.5.1.3). Catalysed by thiamine-phosphate pyrophosphorylase: V470_06795.
Coproporphyrin III => Fe-coproporphyrin III. Fe-coproporphyrin III + 2 H+ <=> Coproporphyrin III + Fe2+ (R11329, EC 4.99.1.9). Catalysed by protoporphyrin/coproporphyrin ferrochelatase: V470_04945.
Nicotinate D-ribonucleotide => Deamino-NAD+. ATP + Nicotinate D-ribonucleotide <=> Diphosphate + Deamino-NAD+ (R03005, EC 2.7.7.18). Catalysed by nicotinate-nucleotide adenylyltransferase: nadD (V470_07630).
Deamino-NAD+ => NAD+. ATP + Deamino-NAD+ + Ammonia <=> AMP + Diphosphate + NAD+ (R00189, EC 6.3.1.5). Catalysed by NAD+ synthase: V470_03080.
D-Fructose 6-phosphate => D-Mannose 6-phosphate. D-Mannose 6-phosphate <=> D-Fructose 6-phosphate (R00772, EC 5.3.1.8). Catalysed by mannose-6-phosphate isomerase: V470_06745.
7,8-Dihydroneopterin => 6-(Hydroxymethyl)-7,8-dihydropterin. 7,8-Dihydroneopterin <=> Glycolaldehyde + 6-(Hydroxymethyl)-7,8-dihydropterin (R03504, EC 4.1.2.25). Catalysed by dihydroneopterin aldolase / 2-amino-4-hydroxy-6-hydroxymethyldihydropteridine diphosphokinase: V470_01045.
6-(Hydroxymethyl)-7,8-dihydropterin => Dihydropteroate. 6-(Hydroxymethyl)-7,8-dihydropterin + 4-Aminobenzoate <=> Dihydropteroate + H2O (R03066, EC 2.5.1.15). Catalysed by dihydropteroate synthase: V470_01030.
6-Hydroxymethyl-7,8-dihydropterin diphosphate => Dihydropteroate. 6-Hydroxymethyl-7,8-dihydropterin diphosphate + 4-Aminobenzoate <=> Diphosphate + Dihydropteroate (R03067, EC 2.5.1.15). Catalysed by dihydropteroate synthase: V470_01030.
Dihydropteroate => Dihydrofolate. ATP + Dihydropteroate + L-Glutamate <=> ADP + Orthophosphate + Dihydrofolate (R02237, EC 6.3.2.12, 6.3.2.17). Catalysed by dihydrofolate synthase / folylpolyglutamate synthase: V470_01035, V470_09025.
Dihydrofolate <=> Tetrahydrofolate. Tetrahydrofolate + NAD+ <=> Dihydrofolate + NADH + H+ (R00936, EC 1.5.1.3). Catalysed by dihydrofolate reductase: V470_02770.
Dihydrofolate <=> Tetrahydrofolate. Tetrahydrofolate + NADP+ <=> Dihydrofolate + NADPH + H+ (R00939, EC 1.5.1.3). Catalysed by dihydrofolate reductase: V470_02770.
D-Glucose 1-phosphate => UDP-glucose. UTP + D-Glucose 1-phosphate <=> Diphosphate + UDP-glucose (R00289, EC 2.7.7.9). Catalysed by UTP--glucose-1-phosphate uridylyltransferase: V470_00680.
Thiamine => Thiamin diphosphate. ATP + Thiamine <=> AMP + Thiamin diphosphate (R00619, EC 2.7.6.2). Catalysed by thiamine pyrophosphokinase: V470_01150.
L-Valine <=> 3-Methyl-2-oxobutanoic acid. L-Valine + 2-Oxoglutarate <=> 3-Methyl-2-oxobutanoic acid + L-Glutamate (R01214, EC 2.6.1.42). Catalysed by branched-chain amino acid aminotransferase: V470_03790.
D-Ribose 5-phosphate + D-Glyceraldehyde 3-phosphate + L-Glutamine => Pyridoxal phosphate. D-Ribose 5-phosphate + D-Glyceraldehyde 3-phosphate + L-Glutamine <=> Pyridoxal phosphate + L-Glutamate + 3 H2O + Orthophosphate (R10089, EC 4.3.3.6). Catalysed by pyridoxal 5'-phosphate synthase pdxS subunit: V470_06440; pyridoxal 5'-phosphate synthase pdxT subunit: V470_06435.
Chorismate => 4-Amino-4-deoxychorismate. Chorismate + L-Glutamine <=> 4-Amino-4-deoxychorismate + L-Glutamate (R01716, EC 2.6.1.85). Catalysed by para-aminobenzoate synthetase / 4-amino-4-deoxychorismate lyase: V470_03120.
4-Amino-4-deoxychorismate => 4-Aminobenzoate. 4-Amino-4-deoxychorismate <=> 4-Aminobenzoate + Pyruvate (R05553, EC 4.1.3.38). Catalysed by para-aminobenzoate synthetase / 4-amino-4-deoxychorismate lyase: V470_03120.
Phylloquinone => Phylloquinol. Phylloquinone + NADH + H+ <=> Phylloquinol + NAD+ (R03816, EC 1.6.5.2). Catalysed by NAD(P)H dehydrogenase (quinone): V470_04215.
GTP => 7,8-Dihydroneopterin 3'-triphosphate. GTP + H2O <=> 7,8-Dihydroneopterin 3'-triphosphate + Formate (R00424, EC 3.5.4.16). Catalysed by GTP cyclohydrolase IA: V470_01040.
7,8-Dihydroneopterin 3'-triphosphate => 6-Pyruvoyltetrahydropterin. 7,8-Dihydroneopterin 3'-triphosphate <=> 6-Pyruvoyltetrahydropterin + Triphosphate (R04286, EC 4.2.3.12). Catalysed by 6-pyruvoyltetrahydropterin/6-carboxytetrahydropterin synthase: V470_02305.
4-Methyl-5-(2-phosphooxyethyl)thiazole + 4-Amino-5-hydroxymethyl-2-methylpyrimidine diphosphate => Thiamin monophosphate. 4-Amino-5-hydroxymethyl-2-methylpyrimidine diphosphate + 4-Methyl-5-(2-phosphooxyethyl)thiazole <=> Diphosphate + Thiamin monophosphate (R03223, EC 2.5.1.3). Catalysed by thiamine-phosphate pyrophosphorylase: V470_06795.
Menaquinone => Menaquinol. Menaquinone + H+ + NADH <=> Menaquinol + NAD+ (R02964, EC 1.6.5.2). Catalysed by NAD(P)H dehydrogenase (quinone): V470_04215.
NAD+ => NADP+. ATP + NAD+ <=> ADP + NADP+ (R00104, EC 2.7.1.23). Catalysed by NAD+ kinase: V470_04345.
Dihydrofolate <=> Folate. Dihydrofolate + NAD+ <=> Folate + NADH + H+ (R02235, EC 1.5.1.3). Catalysed by dihydrofolate reductase: V470_02770.
Folate => Tetrahydrofolate. Tetrahydrofolate + 2 NAD+ <=> Folate + 2 NADH + 2 H+ (R00937, EC 1.5.1.3). Catalysed by dihydrofolate reductase: V470_02770.
Tetrahydrofolate <=> THF-L-glutamate. ATP + Tetrahydrofolate + L-Glutamate <=> ADP + Orthophosphate + THF-L-glutamate (R00942, EC 6.3.2.17). Catalysed by dihydrofolate synthase / folylpolyglutamate synthase: V470_01035, V470_09025.
Folate => Tetrahydrofolate. Tetrahydrofolate + 2 NADP+ <=> Folate + 2 NADPH + 2 H+ (R00940, EC 1.5.1.3). Catalysed by dihydrofolate reductase: V470_02770.
Dihydrofolate <=> Folate. Dihydrofolate + NADP+ <=> Folate + NADPH + H+ (R02236, EC 1.5.1.3). Catalysed by dihydrofolate reductase: V470_02770.
Thiamine => 5-(2-Hydroxyethyl)-4-methylthiazole + 4-Amino-5-hydroxymethyl-2-methylpyrimidine. Thiamine + H2O <=> 4-Amino-5-hydroxymethyl-2-methylpyrimidine + 5-(2-Hydroxyethyl)-4-methylthiazole + H+ (R02133, EC 3.5.99.2). Catalysed by thiaminase (transcriptional activator TenA): V470_06830.
4-Amino-5-hydroxymethyl-2-methylpyrimidine => 4-Amino-2-methyl-5-(phosphooxymethyl)pyrimidine. ATP + 4-Amino-5-hydroxymethyl-2-methylpyrimidine <=> ADP + 4-Amino-2-methyl-5-(phosphooxymethyl)pyrimidine (R03471, EC 2.7.1.49). Catalysed by hydroxymethylpyrimidine/phosphomethylpyrimidine kinase: V470_06790.
5-(2-Hydroxyethyl)-4-methylthiazole => 4-Methyl-5-(2-phosphooxyethyl)thiazole. ATP + 5-(2-Hydroxyethyl)-4-methylthiazole <=> ADP + 4-Methyl-5-(2-phosphooxyethyl)thiazole (R04448, EC 2.7.1.50). Catalysed by hydroxyethylthiazole kinase: V470_06800.
Enzyme N6-(dihydrolipoyl)lysine <=> Enzyme N6-(lipoyl)lysine. Enzyme N6-(dihydrolipoyl)lysine + NAD+ <=> Enzyme N6-(lipoyl)lysine + NADH + H+ (R07618, EC 1.8.1.4). Catalysed by dihydrolipoyl dehydrogenase: V470_04575.
Pyridoxal <=> Pyridoxal phosphate. ATP + Pyridoxal <=> ADP + Pyridoxal phosphate (R00174, EC 2.7.1.35). Catalysed by pyridoxine kinase: V470_07065.
L-Methionine => S-Adenosyl-L-methionine. Orthophosphate + Diphosphate + S-Adenosyl-L-methionine <=> ATP + L-Methionine + H2O (R00177, EC 2.5.1.6). Catalysed by S-adenosylmethionine synthetase: V470_06600.
Nicotinate => Nicotinate D-ribonucleotide. Nicotinate D-ribonucleotide + Diphosphate + ADP + Orthophosphate <=> Nicotinate + 5-Phospho-alpha-D-ribose 1-diphosphate + ATP + H2O + H+ (R01724, EC 6.3.4.21). Catalysed by nicotinate phosphoribosyltransferase: V470_03075.
Pyridoxine <=> Pyridoxine phosphate. ATP + Pyridoxine <=> ADP + Pyridoxine phosphate (R01909, EC 2.7.1.35). Catalysed by pyridoxine kinase: V470_07065.
L-Cysteine => [Enzyme]-S-sulfanylcysteine. [Enzyme]-cysteine + L-Cysteine <=> [Enzyme]-S-sulfanylcysteine + L-Alanine (R07460, EC 2.8.1.7). Catalysed by cysteine desulfurase: V470_04325, V470_06320.
Octanoic acid => [Lipoyl-carrier protein E2]-N6-octanoyl-L-lysine. ATP + Octanoic acid + Lipoyl-carrier protein E2 <=> [Lipoyl-carrier protein E2]-N6-octanoyl-L-lysine + AMP + Diphosphate (R12429, EC 6.3.1.20). Catalysed by lipoate---protein ligase: V470_04580.
7,8-Dihydrobiopterin => Tetrahydrobiopterin. Tetrahydrobiopterin + NADP+ <=> 7,8-Dihydrobiopterin + NADPH + H+ (R11765, EC 1.5.1.3). Catalysed by dihydrofolate reductase: V470_02770.
THF-polyglutamate <=> THF-polyglutamate. ATP + THF-polyglutamate(n) + L-Glutamate <=> ADP + Orthophosphate + THF-polyglutamate(n+1) (R04241, EC 6.3.2.17). Catalysed by dihydrofolate synthase / folylpolyglutamate synthase: V470_01035, V470_09025.

The pathway described above: Biosynthesis of cofactors - Streptococcus sp. VT 162
KEGG pathway stv01240
Class: Pathway map

Modules complete in this genome:
Adenine ribonucleotide biosynthesis, IMP => ADP,ATP (M00049)
Pyrimidine ribonucleotide biosynthesis, UMP => UDP/UTP,CDP/CTP (M00052)
C1-unit interconversion, prokaryotes (M00140)
Coenzyme A biosynthesis, pantothenate => CoA (M00120)
Pyridoxal phosphate biosynthesis, R5P + glyceraldehyde-3P + glutamine => pyridoxal-P (M00916)
